One subsystem of AGORA2 Lactococcus garvieae Lg2, a genome-scale metabolic model of Lactococcus garvieae Lg2, version 2.01: 5 reactions and 10 genes.
Reactions are grouped by the subsystem they have in other AGORA2 strains.

1. tRNA uracil 4-sulfurtransferase
   Adenylyl-[ThiS protein] + S-sulfanylcysteine-[IscS protein] + NADPH <=> AMP + HS-[IscS protein] + NADP+ + Thiocarboxy-[ThiS protein]  (cytoplasm)
   Genes: 420890.5.249_20.peg

2. thiazole phosphate synthesis
   ATP + L-cysteine + 1-deoxy-D-xylulose 5-phosphate + L-tyrosine => 4-Hydroxy-benzyl alcohol + 4-Methyl-5-(2-phosphoethyl)-thiazole + L-alanine + AMP + CO2 + H2O + H+ + Diphosphate  (cytoplasm)
   Genes: unknown genes and (WP_014024334.1 or LCGL_RS18085 or WP_035000241.1 or I6G86_RS04095) and unknown genes

3. Thiamin Pyrophosphokinase (Ec 2.7.6.2)
   ATP + Thiamin => AMP + H+ + Thiamine diphosphate  (cytoplasm)
   Genes: LCGL_RS17365

4. thiaminase, EC 3.5.99.2
   H2O + Thiamin => 4-Amino-5-hydroxymethyl-2-methylpyrimidine + 4-Methyl-5-(2-hydroxyethyl)-thiazole + H+  (cytoplasm)
   Genes: WP_014024996.1 or LCGL_RS16170

5. thiamine-phosphate kinase, EC 2.7.4.16
   ATP + Thiamin monophosphate => ADP + Thiamine diphosphate  (cytoplasm)
   Genes: WP_014024254.1 or LCGL_RS11435

Genes: 420890.5.249_20.peg, WP_014024334.1, LCGL_RS18085, WP_035000241.1, I6G86_RS04095, LCGL_RS17365, WP_014024996.1, LCGL_RS16170, WP_014024254.1, LCGL_RS11435

Subsystem: Thiamine metabolism